Cofactor and Prosthetic Group Metabolism in Pantoea dispersa
Subsystem of Pantoea.dispersa_9_model (LanCong07/maize), a genome-scale metabolic model of Pantoea dispersa. It holds 6 reactions.
The model file names no subsystems; reactions are grouped by the subsystem or pathway that their identifiers have in BiGG, VMH, KEGG or MetaCyc, so a group may be only a fragment of its pathway.

reaction | equation | compartment | EC | gene rule | PMID
Dephospho-CoA kinase | ATP + Dephospho-CoA => ADP + Coenzyme A + H+ | cytosol | - | - | -
Purine-nucleoside phosphorylase | Phosphate + N Ribosylnicotinamide <=> Nicotinamide + Alpha-D-Ribose 1-phosphate + H+ | cytosol | - | - | -
Pantothenate kinase | ATP + (R)-Pantothenate => D-4'-Phosphopantothenate + ADP + H+ | cytosol | - | - | -
Riboflavin kinase | ATP + Riboflavin C17H20N4O6 => ADP + FMN C17H19N4O9P + H+ | cytosol | - | - | -
FMN adenylyltransferase | ATP + FMN C17H19N4O9P + H+ => Flavin adenine dinucleotide oxidized + Diphosphate | cytosol | - | - | -
Thiazole phosphate synthesis | ATP + L-Cysteine + 1-deoxy-D-xylulose 5-phosphate + L-Tyrosine => 4-Hydroxy-benzyl alcohol + 4-Methyl-5-(2-phosphoethyl)-thiazole + L-Alanine + AMP + CO2 + H2O + Diphosphate + H+ | cytosol | - | - | -